One subsystem of KBase model GCF_000328705.1, a genome-scale metabolic model of Saccharothrix espanaensis DSM 44229: 3 reactions and 7 genes.
The model file names no subsystems; reactions are grouped by the subsystem or pathway that their identifiers have in BiGG, VMH, KEGG or MetaCyc, so a group may be only a fragment of its pathway.

1. Sedoheptulose 1,7-bisphosphate D-glyceraldehyde-3-phosphate-lyase, EC 4.1.2.-, 4.1.2.13
   Sedoheptulose 1,7-bisphosphate ⇌ Glycerone-phosphate + D-Erythrose4-phosphate  (cytosol)
   Genes: BN6_RS40225

2. D-Fructose 6-phosphate:D-glyceraldehyde-3-phosphate glycolaldehyde transferase, EC 2.2.1.1
   D-fructose-6-phosphate + Glyceraldehyde3-phosphate ⇌ D-Xylulose5-phosphate + D-Erythrose4-phosphate  (cytosol)
   Genes: BN6_RS30140 or (BN6_RS27340 and BN6_RS33065) or (BN6_RS27345 and BN6_RS33070)

3. D-fructose-6-phosphate D-erythrose-4-phosphate-lyase (adding phosphate; acetyl-phosphate-forming), EC 4.1.2.22
   Phosphate + D-fructose-6-phosphate → H2O + Acetylphosphate + D-Erythrose4-phosphate  (cytosol)
   Genes: BN6_RS18420

Genes: BN6_RS40225, BN6_RS18420, BN6_RS30140, BN6_RS27340, BN6_RS33065, BN6_RS27345, BN6_RS33070

Subsystem: Carbon fixation in photosynthetic organisms